Path2Models BMID000000140960: Selenocompound metabolism
Organism: Streptococcus pneumoniae serotype 19F (strain G54)
9 reactions and 8 genes.
The model assigns no subsystems; reactions are grouped by the KEGG pathway of their KEGG reaction, so a group may be only a fragment of its pathway. Arrows are two-way because the pipeline did not curate directions.

1. Hydrogen selenide:NADP+ oxidoreductase (MNXR15372_i), EC 1.8.1.2, 1.8.1.9
   2 H(+) + 3 H2O + 3 NADP(+) + hydrogen selenide <=> 5 H(+) + selenous acid + 3 NADPH  (intracellular)
   Genes: SPG_1384 or SPG_1489

2. Selenomethionine:tRNAMet ligase (AMP-forming) (MNXR59708_i), EC 6.1.1.10
   diphosphate(3-) + AMP + Sem-tRNA(Met) <=> L-selenomethionine + ATP + tRNA(Met)  (intracellular)
   Genes: SPG_0718

3. 5-methyltetrahydropteroyltri-L-glutamate:L-selenohomocysteine Se-methyltransferase (MNXR61122_i), EC 2.1.1.13, 2.1.1.14
   5 H(+) + L-selenomethionine + tetrahydropteroyltri-L-glutamate(4-) <=> 5 H(+) + selenohomocysteine + 5-methyltetrahydropteroyltri-L-glutamate(4-)  (intracellular)
   Genes: SPG_0534 or MetaCyc_GCA3_534_MONOMER

4. Selenocystathionine L-homocysteine-lyase (deaminating) (MNXR15847_i), EC 4.4.1.8
   2 H(+) + NH4(+) + pyruvate + selenohomocysteine <=> 2 H(+) + L-selenocystathionine + H2O  (intracellular)
   Genes: SPG_1449

5. O-phosphorylhomoserine:selenocysteine Se-(3-amino-3-carboxypropyl)transferase (MNXR15849_i), EC 2.5.1.-, 2.5.1.48
   H(+) + O-phosphonato-L-homoserine(2-) + L-selenocysteine zwitterion <=> H(+) + L-selenocystathionine + phosphate  (intracellular)
   Genes: SPG_1450

6. O4-succinyl-L-homoserine:L-selenocysteine Se-(3-amino-3-carboxypropyl)transferase (MNXR11613_i), EC 2.5.1.48
   H(+) + L-selenocystathionine + succinate(2-) <=> L-selenocysteine zwitterion + O-succinyl-L-homoserinate(1-)  (intracellular)
   Genes: SPG_1450

7. L-selenocysteine selenide-lyase (L-alanine-forming) (MNXR57189_i), EC 4.4.1.16
   H(+) + L-alanine zwitterion + an oxidized electron acceptor + hydrogen selenide <=> AH2 + L-selenocysteine zwitterion  (intracellular)
   Genes: SPG_0792

8. Se-methyl-L-selenocysteine methaneselenol-lyase (deaminating; pyruvate-forming) (MNXR61123_i), EC 4.4.1.16
   H2O + Se-methyl-L-selenocysteine zwitterion <=> NH4(+) + pyruvate + methylselenol  (intracellular)
   Genes: SPG_0792

9. methaneselenol:NADP+ oxidoreductase (MNXR61128_i), EC 1.8.1.9
   2 H2O + 2 NADP(+) + methylselenol <=> 2 H(+) + Methylselenic acid + 2 NADPH  (intracellular)
   Genes: SPG_1384 or SPG_1489

Genes: SPG_1384, SPG_1489, SPG_0718, SPG_1450, SPG_0792, SPG_1449, SPG_0534, MetaCyc_GCA3_534_MONOMER